Model Exported from COBRA Toolbox (emilpaulitz/PCM): MetaCyc:adenosine ribonucleotides de novo biosynthesis
Organism: an organism or community that the file does not name
5 reactions and 4 genes.

1. IMP_L-Aspartate ligase (IMPAL_h), EC 6.3.4.4
   Aspartate + Inosine 5-Monophosphate + Guanosine triphosphate + 2.22742 prot_G00906 → Orthophosphate + 2 H+, proton + adenylo-succinate + Guanosine diphosphate  (chloroplast)
   Genes: ATIshikawa_3G52670
   Rhea 15753, 15754; KEGG R01135; MetaNetX MNXR192666

2. N6-(1,2-dicarboxyethyl)AMP AMP-lyase (fumarate-forming) (R01083_EXP_1), EC 4.3.2.2
   adenylo-succinate + 1.83415 prot_G00265 → Adenosine 5-monophosphate + Fumarate  (chloroplast)
   Genes: ATIshikawa_1G41680
   Rhea 16853, 16854; KEGG R01083; MetaNetX MNXR190613

3. ATP:AMP phosphotransferase (R00127), EC 2.7.4.3
   Adenosine 5-monophosphate + Adenosine 5-triphosphate + 0.0174127 prot_G01448 → 2 Adenosine 5-diphosphate  (chloroplast)
   Genes: ATIshikawa_5G35470
   Rhea 12973, 12974; KEGG R00127; MetaNetX MNXR95450

4. ATP:AMP phosphotransferase (reversible) (R00127_REV), EC 2.7.4.3
   2 Adenosine 5-diphosphate + 0.0174127 prot_G01448 → Adenosine 5-monophosphate + Adenosine 5-triphosphate  (chloroplast)
   Genes: ATIshikawa_5G35470
   Rhea 12973, 12974; KEGG R00127; MetaNetX MNXR95450

5. N6-(1,2-dicarboxyethyl)AMP AMP-lyase (fumarate-forming) (R01083_EXP_2), EC 4.3.2.2
   adenylo-succinate + 1.85452 prot_G00999 → Adenosine 5-monophosphate + Fumarate  (chloroplast)
   Genes: ATIshikawa_4G26090
   Rhea 16853, 16854; KEGG R01083; MetaNetX MNXR190613